Choline/ethanolaminephosphotransferase (Choline/ethanolaminephosphotransferase 1, CEPT1, UniProt Q9Y6K0) (part 8 of 9)

Organism: Homo sapiens

Reactions catalysed:
CDP-ethanolamine + DG(22:5(4Z,7Z,10Z,13Z,16Z)/20:3(5Z,8Z,11Z)/0:0) => Cytidine monophosphate + PE(22:5(4Z,7Z,10Z,13Z,16Z)/20:3(5Z,8Z,11Z))
CDP-Choline + DG(22:5(4Z,7Z,10Z,13Z,16Z)/20:3(5Z,8Z,11Z)/0:0) => Cytidine monophosphate + Hydrogen Ion + PC(22:5(4Z,7Z,10Z,13Z,16Z)/20:3(5Z,8Z,11Z))
CDP-ethanolamine + DG(22:5(4Z,7Z,10Z,13Z,16Z)/20:3(8Z,11Z,14Z)/0:0) => Cytidine monophosphate + PE(22:5(4Z,7Z,10Z,13Z,16Z)/20:3(8Z,11Z,14Z))
CDP-Choline + DG(22:5(4Z,7Z,10Z,13Z,16Z)/20:3(8Z,11Z,14Z)/0:0) => Cytidine monophosphate + Hydrogen Ion + PC(22:5(4Z,7Z,10Z,13Z,16Z)/20:3(8Z,11Z,14Z))
CDP-ethanolamine + DG(22:5(4Z,7Z,10Z,13Z,16Z)/20:4(5Z,8Z,11Z,14Z)/0:0) => Cytidine monophosphate + PE(22:5(4Z,7Z,10Z,13Z,16Z)/20:4(5Z,8Z,11Z,14Z))
CDP-Choline + DG(22:5(4Z,7Z,10Z,13Z,16Z)/20:4(5Z,8Z,11Z,14Z)/0:0) => Cytidine monophosphate + Hydrogen Ion + PC(22:5(4Z,7Z,10Z,13Z,16Z)/20:4(5Z,8Z,11Z,14Z))
CDP-ethanolamine + DG(22:5(4Z,7Z,10Z,13Z,16Z)/20:4(8Z,11Z,14Z,17Z)/0:0) => Cytidine monophosphate + PE(22:5(4Z,7Z,10Z,13Z,16Z)/20:4(8Z,11Z,14Z,17Z))
CDP-Choline + DG(22:5(4Z,7Z,10Z,13Z,16Z)/20:4(8Z,11Z,14Z,17Z)/0:0) => Cytidine monophosphate + Hydrogen Ion + PC(22:5(4Z,7Z,10Z,13Z,16Z)/20:4(8Z,11Z,14Z,17Z))
CDP-ethanolamine + DG(22:5(4Z,7Z,10Z,13Z,16Z)/20:5(5Z,8Z,11Z,14Z,17Z)/0:0) => Cytidine monophosphate + PE(22:5(4Z,7Z,10Z,13Z,16Z)/20:5(5Z,8Z,11Z,14Z,17Z))
CDP-Choline + DG(22:5(4Z,7Z,10Z,13Z,16Z)/20:5(5Z,8Z,11Z,14Z,17Z)/0:0) => Cytidine monophosphate + Hydrogen Ion + PC(22:5(4Z,7Z,10Z,13Z,16Z)/20:5(5Z,8Z,11Z,14Z,17Z))
CDP-ethanolamine + DG(22:5(4Z,7Z,10Z,13Z,16Z)/22:0/0:0) => Cytidine monophosphate + PE(22:5(4Z,7Z,10Z,13Z,16Z)/22:0)
CDP-Choline + DG(22:5(4Z,7Z,10Z,13Z,16Z)/22:0/0:0) => Cytidine monophosphate + Hydrogen Ion + PC(22:5(4Z,7Z,10Z,13Z,16Z)/22:0)
CDP-ethanolamine + DG(22:5(4Z,7Z,10Z,13Z,16Z)/22:1(13Z)/0:0) => Cytidine monophosphate + PE(22:5(4Z,7Z,10Z,13Z,16Z)/22:1(13Z))
CDP-Choline + DG(22:5(4Z,7Z,10Z,13Z,16Z)/22:1(13Z)/0:0) => Cytidine monophosphate + Hydrogen Ion + PC(22:5(4Z,7Z,10Z,13Z,16Z)/22:1(13Z))
CDP-ethanolamine + DG(22:5(4Z,7Z,10Z,13Z,16Z)/22:2(13Z,16Z)/0:0) => Cytidine monophosphate + PE(22:5(4Z,7Z,10Z,13Z,16Z)/22:2(13Z,16Z))
CDP-Choline + DG(22:5(4Z,7Z,10Z,13Z,16Z)/22:2(13Z,16Z)/0:0) => Cytidine monophosphate + Hydrogen Ion + PC(22:5(4Z,7Z,10Z,13Z,16Z)/22:2(13Z,16Z))
CDP-ethanolamine + DG(22:5(4Z,7Z,10Z,13Z,16Z)/22:4(7Z,10Z,13Z,16Z)/0:0) => Cytidine monophosphate + PE(22:5(4Z,7Z,10Z,13Z,16Z)/22:4(7Z,10Z,13Z,16Z))
CDP-Choline + DG(22:5(4Z,7Z,10Z,13Z,16Z)/22:4(7Z,10Z,13Z,16Z)/0:0) => Cytidine monophosphate + Hydrogen Ion + PC(22:5(4Z,7Z,10Z,13Z,16Z)/22:4(7Z,10Z,13Z,16Z))
CDP-ethanolamine + DG(22:5(4Z,7Z,10Z,13Z,16Z)/22:5(4Z,7Z,10Z,13Z,16Z)/0:0) => Cytidine monophosphate + PE(22:5(4Z,7Z,10Z,13Z,16Z)/22:5(4Z,7Z,10Z,13Z,16Z))
CDP-Choline + DG(22:5(4Z,7Z,10Z,13Z,16Z)/22:5(4Z,7Z,10Z,13Z,16Z)/0:0) => Cytidine monophosphate + Hydrogen Ion + PC(22:5(4Z,7Z,10Z,13Z,16Z)/22:5(4Z,7Z,10Z,13Z,16Z))
CDP-ethanolamine + DG(22:5(4Z,7Z,10Z,13Z,16Z)/22:5(7Z,10Z,13Z,16Z,19Z)/0:0) => Cytidine monophosphate + PE(22:5(4Z,7Z,10Z,13Z,16Z)/22:5(7Z,10Z,13Z,16Z,19Z))
CDP-Choline + DG(22:5(4Z,7Z,10Z,13Z,16Z)/22:5(7Z,10Z,13Z,16Z,19Z)/0:0) => Cytidine monophosphate + Hydrogen Ion + PC(22:5(4Z,7Z,10Z,13Z,16Z)/22:5(7Z,10Z,13Z,16Z,19Z))
CDP-ethanolamine + DG(22:5(4Z,7Z,10Z,13Z,16Z)/22:6(4Z,7Z,10Z,13Z,16Z,19Z)/0:0) => Cytidine monophosphate + PE(22:5(4Z,7Z,10Z,13Z,16Z)/22:6(4Z,7Z,10Z,13Z,16Z,19Z))
CDP-Choline + DG(22:5(4Z,7Z,10Z,13Z,16Z)/22:6(4Z,7Z,10Z,13Z,16Z,19Z)/0:0) => Cytidine monophosphate + Hydrogen Ion + PC(22:5(4Z,7Z,10Z,13Z,16Z)/22:6(4Z,7Z,10Z,13Z,16Z,19Z))
CDP-ethanolamine + DG(22:5(4Z,7Z,10Z,13Z,16Z)/24:0/0:0) => Cytidine monophosphate + PE(22:5(4Z,7Z,10Z,13Z,16Z)/24:0)
CDP-Choline + DG(22:5(4Z,7Z,10Z,13Z,16Z)/24:0/0:0) => Cytidine monophosphate + Hydrogen Ion + PC(22:5(4Z,7Z,10Z,13Z,16Z)/24:0)
CDP-ethanolamine + DG(22:5(4Z,7Z,10Z,13Z,16Z)/24:1(15Z)/0:0) => Cytidine monophosphate + PE(22:5(4Z,7Z,10Z,13Z,16Z)/24:1(15Z))
CDP-Choline + DG(22:5(4Z,7Z,10Z,13Z,16Z)/24:1(15Z)/0:0) => Cytidine monophosphate + Hydrogen Ion + PC(22:5(4Z,7Z,10Z,13Z,16Z)/24:1(15Z))
CDP-ethanolamine + DG(22:5(7Z,10Z,13Z,16Z,19Z)/14:0/0:0) => Cytidine monophosphate + PE(22:5(7Z,10Z,13Z,16Z,19Z)/14:0)
CDP-Choline + DG(22:5(7Z,10Z,13Z,16Z,19Z)/14:0/0:0) => Cytidine monophosphate + Hydrogen Ion + PC(22:5(7Z,10Z,13Z,16Z,19Z)/14:0)
CDP-ethanolamine + DG(22:5(7Z,10Z,13Z,16Z,19Z)/14:1(9Z)/0:0) => Cytidine monophosphate + PE(22:5(7Z,10Z,13Z,16Z,19Z)/14:1(9Z))
CDP-Choline + DG(22:5(7Z,10Z,13Z,16Z,19Z)/14:1(9Z)/0:0) => Cytidine monophosphate + Hydrogen Ion + PC(22:5(7Z,10Z,13Z,16Z,19Z)/14:1(9Z))
CDP-ethanolamine + DG(22:5(7Z,10Z,13Z,16Z,19Z)/15:0/0:0) => Cytidine monophosphate + PE(22:5(7Z,10Z,13Z,16Z,19Z)/15:0)
CDP-Choline + DG(22:5(7Z,10Z,13Z,16Z,19Z)/15:0/0:0) => Cytidine monophosphate + Hydrogen Ion + PC(22:5(7Z,10Z,13Z,16Z,19Z)/15:0)
CDP-ethanolamine + DG(22:5(7Z,10Z,13Z,16Z,19Z)/16:0/0:0) => Cytidine monophosphate + PE(22:5(7Z,10Z,13Z,16Z,19Z)/16:0)
CDP-Choline + DG(22:5(7Z,10Z,13Z,16Z,19Z)/16:0/0:0) => Cytidine monophosphate + Hydrogen Ion + PC(22:5(7Z,10Z,13Z,16Z,19Z)/16:0)
CDP-ethanolamine + DG(22:5(7Z,10Z,13Z,16Z,19Z)/16:1(9Z)/0:0) => Cytidine monophosphate + PE(22:5(7Z,10Z,13Z,16Z,19Z)/16:1(9Z))
CDP-Choline + DG(22:5(7Z,10Z,13Z,16Z,19Z)/16:1(9Z)/0:0) => Cytidine monophosphate + Hydrogen Ion + PC(22:5(7Z,10Z,13Z,16Z,19Z)/16:1(9Z))
CDP-ethanolamine + DG(22:5(7Z,10Z,13Z,16Z,19Z)/18:0/0:0) => Cytidine monophosphate + PE(22:5(7Z,10Z,13Z,16Z,19Z)/18:0)
CDP-Choline + DG(22:5(7Z,10Z,13Z,16Z,19Z)/18:0/0:0) => Cytidine monophosphate + Hydrogen Ion + PC(22:5(7Z,10Z,13Z,16Z,19Z)/18:0)
CDP-ethanolamine + DG(22:5(7Z,10Z,13Z,16Z,19Z)/18:1(11Z)/0:0) => Cytidine monophosphate + PE(22:5(7Z,10Z,13Z,16Z,19Z)/18:1(11Z))
CDP-Choline + DG(22:5(7Z,10Z,13Z,16Z,19Z)/18:1(11Z)/0:0) => Cytidine monophosphate + Hydrogen Ion + PC(22:5(7Z,10Z,13Z,16Z,19Z)/18:1(11Z))
CDP-ethanolamine + DG(22:5(7Z,10Z,13Z,16Z,19Z)/18:1(9Z)/0:0) => Cytidine monophosphate + PE(22:5(7Z,10Z,13Z,16Z,19Z)/18:1(9Z))
CDP-Choline + DG(22:5(7Z,10Z,13Z,16Z,19Z)/18:1(9Z)/0:0) => Cytidine monophosphate + Hydrogen Ion + PC(22:5(7Z,10Z,13Z,16Z,19Z)/18:1(9Z))
CDP-ethanolamine + DG(22:5(7Z,10Z,13Z,16Z,19Z)/18:2(9Z,12Z)/0:0) => Cytidine monophosphate + PE(22:5(7Z,10Z,13Z,16Z,19Z)/18:2(9Z,12Z))
CDP-Choline + DG(22:5(7Z,10Z,13Z,16Z,19Z)/18:2(9Z,12Z)/0:0) => Cytidine monophosphate + Hydrogen Ion + PC(22:5(7Z,10Z,13Z,16Z,19Z)/18:2(9Z,12Z))
CDP-ethanolamine + DG(22:5(7Z,10Z,13Z,16Z,19Z)/18:3(6Z,9Z,12Z)/0:0) => Cytidine monophosphate + PE(22:5(7Z,10Z,13Z,16Z,19Z)/18:3(6Z,9Z,12Z))
CDP-Choline + DG(22:5(7Z,10Z,13Z,16Z,19Z)/18:3(6Z,9Z,12Z)/0:0) => Cytidine monophosphate + Hydrogen Ion + PC(22:5(7Z,10Z,13Z,16Z,19Z)/18:3(6Z,9Z,12Z))
CDP-ethanolamine + DG(22:5(7Z,10Z,13Z,16Z,19Z)/18:3(9Z,12Z,15Z)/0:0) => Cytidine monophosphate + PE(22:5(7Z,10Z,13Z,16Z,19Z)/18:3(9Z,12Z,15Z))
CDP-Choline + DG(22:5(7Z,10Z,13Z,16Z,19Z)/18:3(9Z,12Z,15Z)/0:0) => Cytidine monophosphate + Hydrogen Ion + PC(22:5(7Z,10Z,13Z,16Z,19Z)/18:3(9Z,12Z,15Z))
CDP-ethanolamine + DG(22:5(7Z,10Z,13Z,16Z,19Z)/18:4(6Z,9Z,12Z,15Z)/0:0) => Cytidine monophosphate + PE(22:5(7Z,10Z,13Z,16Z,19Z)/18:4(6Z,9Z,12Z,15Z))
CDP-Choline + DG(22:5(7Z,10Z,13Z,16Z,19Z)/18:4(6Z,9Z,12Z,15Z)/0:0) => Cytidine monophosphate + Hydrogen Ion + PC(22:5(7Z,10Z,13Z,16Z,19Z)/18:4(6Z,9Z,12Z,15Z))
CDP-ethanolamine + DG(22:5(7Z,10Z,13Z,16Z,19Z)/20:0/0:0) => Cytidine monophosphate + PE(22:5(7Z,10Z,13Z,16Z,19Z)/20:0)
CDP-Choline + DG(22:5(7Z,10Z,13Z,16Z,19Z)/20:0/0:0) => Cytidine monophosphate + Hydrogen Ion + PC(22:5(7Z,10Z,13Z,16Z,19Z)/20:0)
CDP-ethanolamine + DG(22:5(7Z,10Z,13Z,16Z,19Z)/20:1(11Z)/0:0) => Cytidine monophosphate + PE(22:5(7Z,10Z,13Z,16Z,19Z)/20:1(11Z))
CDP-Choline + DG(22:5(7Z,10Z,13Z,16Z,19Z)/20:1(11Z)/0:0) => Cytidine monophosphate + Hydrogen Ion + PC(22:5(7Z,10Z,13Z,16Z,19Z)/20:1(11Z))
CDP-ethanolamine + DG(22:5(7Z,10Z,13Z,16Z,19Z)/20:2(11Z,14Z)/0:0) => Cytidine monophosphate + PE(22:5(7Z,10Z,13Z,16Z,19Z)/20:2(11Z,14Z))
CDP-Choline + DG(22:5(7Z,10Z,13Z,16Z,19Z)/20:2(11Z,14Z)/0:0) => Cytidine monophosphate + Hydrogen Ion + PC(22:5(7Z,10Z,13Z,16Z,19Z)/20:2(11Z,14Z))
CDP-ethanolamine + DG(22:5(7Z,10Z,13Z,16Z,19Z)/20:3(5Z,8Z,11Z)/0:0) => Cytidine monophosphate + PE(22:5(7Z,10Z,13Z,16Z,19Z)/20:3(5Z,8Z,11Z))
CDP-Choline + DG(22:5(7Z,10Z,13Z,16Z,19Z)/20:3(5Z,8Z,11Z)/0:0) => Cytidine monophosphate + Hydrogen Ion + PC(22:5(7Z,10Z,13Z,16Z,19Z)/20:3(5Z,8Z,11Z))
CDP-ethanolamine + DG(22:5(7Z,10Z,13Z,16Z,19Z)/20:3(8Z,11Z,14Z)/0:0) => Cytidine monophosphate + PE(22:5(7Z,10Z,13Z,16Z,19Z)/20:3(8Z,11Z,14Z))
CDP-Choline + DG(22:5(7Z,10Z,13Z,16Z,19Z)/20:3(8Z,11Z,14Z)/0:0) => Cytidine monophosphate + Hydrogen Ion + PC(22:5(7Z,10Z,13Z,16Z,19Z)/20:3(8Z,11Z,14Z))
CDP-ethanolamine + DG(22:5(7Z,10Z,13Z,16Z,19Z)/20:4(5Z,8Z,11Z,14Z)/0:0) => Cytidine monophosphate + PE(22:5(7Z,10Z,13Z,16Z,19Z)/20:4(5Z,8Z,11Z,14Z))
CDP-Choline + DG(22:5(7Z,10Z,13Z,16Z,19Z)/20:4(5Z,8Z,11Z,14Z)/0:0) => Cytidine monophosphate + Hydrogen Ion + PC(22:5(7Z,10Z,13Z,16Z,19Z)/20:4(5Z,8Z,11Z,14Z))
CDP-ethanolamine + DG(22:5(7Z,10Z,13Z,16Z,19Z)/20:4(8Z,11Z,14Z,17Z)/0:0) => Cytidine monophosphate + PE(22:5(7Z,10Z,13Z,16Z,19Z)/20:4(8Z,11Z,14Z,17Z))
CDP-Choline + DG(22:5(7Z,10Z,13Z,16Z,19Z)/20:4(8Z,11Z,14Z,17Z)/0:0) => Cytidine monophosphate + Hydrogen Ion + PC(22:5(7Z,10Z,13Z,16Z,19Z)/20:4(8Z,11Z,14Z,17Z))
CDP-ethanolamine + DG(22:5(7Z,10Z,13Z,16Z,19Z)/20:5(5Z,8Z,11Z,14Z,17Z)/0:0) => Cytidine monophosphate + PE(22:5(7Z,10Z,13Z,16Z,19Z)/20:5(5Z,8Z,11Z,14Z,17Z))
CDP-Choline + DG(22:5(7Z,10Z,13Z,16Z,19Z)/20:5(5Z,8Z,11Z,14Z,17Z)/0:0) => Cytidine monophosphate + Hydrogen Ion + PC(22:5(7Z,10Z,13Z,16Z,19Z)/20:5(5Z,8Z,11Z,14Z,17Z))
CDP-ethanolamine + DG(22:5(7Z,10Z,13Z,16Z,19Z)/22:0/0:0) => Cytidine monophosphate + PE(22:5(7Z,10Z,13Z,16Z,19Z)/22:0)
CDP-Choline + DG(22:5(7Z,10Z,13Z,16Z,19Z)/22:0/0:0) => Cytidine monophosphate + Hydrogen Ion + PC(22:5(7Z,10Z,13Z,16Z,19Z)/22:0)
CDP-ethanolamine + DG(22:5(7Z,10Z,13Z,16Z,19Z)/22:1(13Z)/0:0) => Cytidine monophosphate + PE(22:5(7Z,10Z,13Z,16Z,19Z)/22:1(13Z))
CDP-Choline + DG(22:5(7Z,10Z,13Z,16Z,19Z)/22:1(13Z)/0:0) => Cytidine monophosphate + Hydrogen Ion + PC(22:5(7Z,10Z,13Z,16Z,19Z)/22:1(13Z))
CDP-ethanolamine + DG(22:5(7Z,10Z,13Z,16Z,19Z)/22:2(13Z,16Z)/0:0) => Cytidine monophosphate + PE(22:5(7Z,10Z,13Z,16Z,19Z)/22:2(13Z,16Z))
CDP-Choline + DG(22:5(7Z,10Z,13Z,16Z,19Z)/22:2(13Z,16Z)/0:0) => Cytidine monophosphate + Hydrogen Ion + PC(22:5(7Z,10Z,13Z,16Z,19Z)/22:2(13Z,16Z))
CDP-ethanolamine + DG(22:5(7Z,10Z,13Z,16Z,19Z)/22:4(7Z,10Z,13Z,16Z)/0:0) => Cytidine monophosphate + PE(22:5(7Z,10Z,13Z,16Z,19Z)/22:4(7Z,10Z,13Z,16Z))
CDP-Choline + DG(22:5(7Z,10Z,13Z,16Z,19Z)/22:4(7Z,10Z,13Z,16Z)/0:0) => Cytidine monophosphate + Hydrogen Ion + PC(22:5(7Z,10Z,13Z,16Z,19Z)/22:4(7Z,10Z,13Z,16Z))
CDP-ethanolamine + DG(22:5(7Z,10Z,13Z,16Z,19Z)/22:5(4Z,7Z,10Z,13Z,16Z)/0:0) => Cytidine monophosphate + PE(22:5(7Z,10Z,13Z,16Z,19Z)/22:5(4Z,7Z,10Z,13Z,16Z))
CDP-Choline + DG(22:5(7Z,10Z,13Z,16Z,19Z)/22:5(4Z,7Z,10Z,13Z,16Z)/0:0) => Cytidine monophosphate + Hydrogen Ion + PC(22:5(7Z,10Z,13Z,16Z,19Z)/22:5(4Z,7Z,10Z,13Z,16Z))
CDP-ethanolamine + DG(22:5(7Z,10Z,13Z,16Z,19Z)/22:5(7Z,10Z,13Z,16Z,19Z)/0:0) => Cytidine monophosphate + PE(22:5(7Z,10Z,13Z,16Z,19Z)/22:5(7Z,10Z,13Z,16Z,19Z))
CDP-Choline + DG(22:5(7Z,10Z,13Z,16Z,19Z)/22:5(7Z,10Z,13Z,16Z,19Z)/0:0) => Cytidine monophosphate + Hydrogen Ion + PC(22:5(7Z,10Z,13Z,16Z,19Z)/22:5(7Z,10Z,13Z,16Z,19Z))
CDP-ethanolamine + DG(22:5(7Z,10Z,13Z,16Z,19Z)/22:6(4Z,7Z,10Z,13Z,16Z,19Z)/0:0) => Cytidine monophosphate + PE(22:5(7Z,10Z,13Z,16Z,19Z)/22:6(4Z,7Z,10Z,13Z,16Z,19Z))
CDP-Choline + DG(22:5(7Z,10Z,13Z,16Z,19Z)/22:6(4Z,7Z,10Z,13Z,16Z,19Z)/0:0) => Cytidine monophosphate + Hydrogen Ion + PC(22:5(7Z,10Z,13Z,16Z,19Z)/22:6(4Z,7Z,10Z,13Z,16Z,19Z))
CDP-ethanolamine + DG(22:5(7Z,10Z,13Z,16Z,19Z)/24:0/0:0) => Cytidine monophosphate + PE(22:5(7Z,10Z,13Z,16Z,19Z)/24:0)
CDP-Choline + DG(22:5(7Z,10Z,13Z,16Z,19Z)/24:0/0:0) => Cytidine monophosphate + Hydrogen Ion + PC(22:5(7Z,10Z,13Z,16Z,19Z)/24:0)
CDP-ethanolamine + DG(22:5(7Z,10Z,13Z,16Z,19Z)/24:1(15Z)/0:0) => Cytidine monophosphate + PE(22:5(7Z,10Z,13Z,16Z,19Z)/24:1(15Z))
CDP-Choline + DG(22:5(7Z,10Z,13Z,16Z,19Z)/24:1(15Z)/0:0) => Cytidine monophosphate + Hydrogen Ion + PC(22:5(7Z,10Z,13Z,16Z,19Z)/24:1(15Z))
CDP-ethanolamine + DG(22:6(4Z,7Z,10Z,13Z,16Z,19Z)/14:0/0:0) => Cytidine monophosphate + PE(22:6(4Z,7Z,10Z,13Z,16Z,19Z)/14:0)
CDP-Choline + DG(22:6(4Z,7Z,10Z,13Z,16Z,19Z)/14:0/0:0) => Cytidine monophosphate + Hydrogen Ion + PC(22:6(4Z,7Z,10Z,13Z,16Z,19Z)/14:0)
CDP-ethanolamine + DG(22:6(4Z,7Z,10Z,13Z,16Z,19Z)/14:1(9Z)/0:0) => Cytidine monophosphate + PE(22:6(4Z,7Z,10Z,13Z,16Z,19Z)/14:1(9Z))
CDP-Choline + DG(22:6(4Z,7Z,10Z,13Z,16Z,19Z)/14:1(9Z)/0:0) => Cytidine monophosphate + Hydrogen Ion + PC(22:6(4Z,7Z,10Z,13Z,16Z,19Z)/14:1(9Z))
CDP-ethanolamine + DG(22:6(4Z,7Z,10Z,13Z,16Z,19Z)/15:0/0:0) => Cytidine monophosphate + PE(22:6(4Z,7Z,10Z,13Z,16Z,19Z)/15:0)
CDP-Choline + DG(22:6(4Z,7Z,10Z,13Z,16Z,19Z)/15:0/0:0) => Cytidine monophosphate + Hydrogen Ion + PC(22:6(4Z,7Z,10Z,13Z,16Z,19Z)/15:0)
CDP-ethanolamine + DG(22:6(4Z,7Z,10Z,13Z,16Z,19Z)/16:0/0:0) => Cytidine monophosphate + PE(22:6(4Z,7Z,10Z,13Z,16Z,19Z)/16:0)
CDP-Choline + DG(22:6(4Z,7Z,10Z,13Z,16Z,19Z)/16:0/0:0) => Cytidine monophosphate + Hydrogen Ion + PC(22:6(4Z,7Z,10Z,13Z,16Z,19Z)/16:0)
CDP-ethanolamine + DG(22:6(4Z,7Z,10Z,13Z,16Z,19Z)/16:1(9Z)/0:0) => Cytidine monophosphate + PE(22:6(4Z,7Z,10Z,13Z,16Z,19Z)/16:1(9Z))
CDP-Choline + DG(22:6(4Z,7Z,10Z,13Z,16Z,19Z)/16:1(9Z)/0:0) => Cytidine monophosphate + Hydrogen Ion + PC(22:6(4Z,7Z,10Z,13Z,16Z,19Z)/16:1(9Z))
CDP-ethanolamine + DG(22:6(4Z,7Z,10Z,13Z,16Z,19Z)/18:0/0:0) => Cytidine monophosphate + PE(22:6(4Z,7Z,10Z,13Z,16Z,19Z)/18:0)
CDP-Choline + DG(22:6(4Z,7Z,10Z,13Z,16Z,19Z)/18:0/0:0) => Cytidine monophosphate + Hydrogen Ion + PC(22:6(4Z,7Z,10Z,13Z,16Z,19Z)/18:0)
CDP-ethanolamine + DG(22:6(4Z,7Z,10Z,13Z,16Z,19Z)/18:1(11Z)/0:0) => Cytidine monophosphate + PE(22:6(4Z,7Z,10Z,13Z,16Z,19Z)/18:1(11Z))
CDP-Choline + DG(22:6(4Z,7Z,10Z,13Z,16Z,19Z)/18:1(11Z)/0:0) => Cytidine monophosphate + Hydrogen Ion + PC(22:6(4Z,7Z,10Z,13Z,16Z,19Z)/18:1(11Z))
CDP-ethanolamine + DG(22:6(4Z,7Z,10Z,13Z,16Z,19Z)/18:1(9Z)/0:0) => Cytidine monophosphate + PE(22:6(4Z,7Z,10Z,13Z,16Z,19Z)/18:1(9Z))
CDP-Choline + DG(22:6(4Z,7Z,10Z,13Z,16Z,19Z)/18:1(9Z)/0:0) => Cytidine monophosphate + Hydrogen Ion + PC(22:6(4Z,7Z,10Z,13Z,16Z,19Z)/18:1(9Z))
CDP-ethanolamine + DG(22:6(4Z,7Z,10Z,13Z,16Z,19Z)/18:2(9Z,12Z)/0:0) => Cytidine monophosphate + PE(22:6(4Z,7Z,10Z,13Z,16Z,19Z)/18:2(9Z,12Z))
CDP-Choline + DG(22:6(4Z,7Z,10Z,13Z,16Z,19Z)/18:2(9Z,12Z)/0:0) => Cytidine monophosphate + Hydrogen Ion + PC(22:6(4Z,7Z,10Z,13Z,16Z,19Z)/18:2(9Z,12Z))
CDP-ethanolamine + DG(22:6(4Z,7Z,10Z,13Z,16Z,19Z)/18:3(6Z,9Z,12Z)/0:0) => Cytidine monophosphate + PE(22:6(4Z,7Z,10Z,13Z,16Z,19Z)/18:3(6Z,9Z,12Z))
CDP-Choline + DG(22:6(4Z,7Z,10Z,13Z,16Z,19Z)/18:3(6Z,9Z,12Z)/0:0) => Cytidine monophosphate + Hydrogen Ion + PC(22:6(4Z,7Z,10Z,13Z,16Z,19Z)/18:3(6Z,9Z,12Z))
CDP-ethanolamine + DG(22:6(4Z,7Z,10Z,13Z,16Z,19Z)/18:3(9Z,12Z,15Z)/0:0) => Cytidine monophosphate + PE(22:6(4Z,7Z,10Z,13Z,16Z,19Z)/18:3(9Z,12Z,15Z))
CDP-Choline + DG(22:6(4Z,7Z,10Z,13Z,16Z,19Z)/18:3(9Z,12Z,15Z)/0:0) => Cytidine monophosphate + Hydrogen Ion + PC(22:6(4Z,7Z,10Z,13Z,16Z,19Z)/18:3(9Z,12Z,15Z))
CDP-ethanolamine + DG(22:6(4Z,7Z,10Z,13Z,16Z,19Z)/18:4(6Z,9Z,12Z,15Z)/0:0) => Cytidine monophosphate + PE(22:6(4Z,7Z,10Z,13Z,16Z,19Z)/18:4(6Z,9Z,12Z,15Z))
CDP-Choline + DG(22:6(4Z,7Z,10Z,13Z,16Z,19Z)/18:4(6Z,9Z,12Z,15Z)/0:0) => Cytidine monophosphate + Hydrogen Ion + PC(22:6(4Z,7Z,10Z,13Z,16Z,19Z)/18:4(6Z,9Z,12Z,15Z))
CDP-ethanolamine + DG(22:6(4Z,7Z,10Z,13Z,16Z,19Z)/20:0/0:0) => Cytidine monophosphate + PE(22:6(4Z,7Z,10Z,13Z,16Z,19Z)/20:0)
CDP-Choline + DG(22:6(4Z,7Z,10Z,13Z,16Z,19Z)/20:0/0:0) => Cytidine monophosphate + Hydrogen Ion + PC(22:6(4Z,7Z,10Z,13Z,16Z,19Z)/20:0)
CDP-ethanolamine + DG(22:6(4Z,7Z,10Z,13Z,16Z,19Z)/20:1(11Z)/0:0) => Cytidine monophosphate + PE(22:6(4Z,7Z,10Z,13Z,16Z,19Z)/20:1(11Z))
CDP-Choline + DG(22:6(4Z,7Z,10Z,13Z,16Z,19Z)/20:1(11Z)/0:0) => Cytidine monophosphate + Hydrogen Ion + PC(22:6(4Z,7Z,10Z,13Z,16Z,19Z)/20:1(11Z))
CDP-ethanolamine + DG(22:6(4Z,7Z,10Z,13Z,16Z,19Z)/20:2(11Z,14Z)/0:0) => Cytidine monophosphate + PE(22:6(4Z,7Z,10Z,13Z,16Z,19Z)/20:2(11Z,14Z))
CDP-Choline + DG(22:6(4Z,7Z,10Z,13Z,16Z,19Z)/20:2(11Z,14Z)/0:0) => Cytidine monophosphate + Hydrogen Ion + PC(22:6(4Z,7Z,10Z,13Z,16Z,19Z)/20:2(11Z,14Z))
CDP-ethanolamine + DG(22:6(4Z,7Z,10Z,13Z,16Z,19Z)/20:3(5Z,8Z,11Z)/0:0) => Cytidine monophosphate + PE(22:6(4Z,7Z,10Z,13Z,16Z,19Z)/20:3(5Z,8Z,11Z))
CDP-Choline + DG(22:6(4Z,7Z,10Z,13Z,16Z,19Z)/20:3(5Z,8Z,11Z)/0:0) => Cytidine monophosphate + Hydrogen Ion + PC(22:6(4Z,7Z,10Z,13Z,16Z,19Z)/20:3(5Z,8Z,11Z))
CDP-ethanolamine + DG(22:6(4Z,7Z,10Z,13Z,16Z,19Z)/20:3(8Z,11Z,14Z)/0:0) => Cytidine monophosphate + PE(22:6(4Z,7Z,10Z,13Z,16Z,19Z)/20:3(8Z,11Z,14Z))
CDP-Choline + DG(22:6(4Z,7Z,10Z,13Z,16Z,19Z)/20:3(8Z,11Z,14Z)/0:0) => Cytidine monophosphate + Hydrogen Ion + PC(22:6(4Z,7Z,10Z,13Z,16Z,19Z)/20:3(8Z,11Z,14Z))
CDP-ethanolamine + DG(22:6(4Z,7Z,10Z,13Z,16Z,19Z)/20:4(5Z,8Z,11Z,14Z)/0:0) => Cytidine monophosphate + PE(22:6(4Z,7Z,10Z,13Z,16Z,19Z)/20:4(5Z,8Z,11Z,14Z))
CDP-Choline + DG(22:6(4Z,7Z,10Z,13Z,16Z,19Z)/20:4(5Z,8Z,11Z,14Z)/0:0) => Cytidine monophosphate + Hydrogen Ion + PC(22:6(4Z,7Z,10Z,13Z,16Z,19Z)/20:4(5Z,8Z,11Z,14Z))
CDP-ethanolamine + DG(22:6(4Z,7Z,10Z,13Z,16Z,19Z)/20:4(8Z,11Z,14Z,17Z)/0:0) => Cytidine monophosphate + PE(22:6(4Z,7Z,10Z,13Z,16Z,19Z)/20:4(8Z,11Z,14Z,17Z))
CDP-Choline + DG(22:6(4Z,7Z,10Z,13Z,16Z,19Z)/20:4(8Z,11Z,14Z,17Z)/0:0) => Cytidine monophosphate + Hydrogen Ion + PC(22:6(4Z,7Z,10Z,13Z,16Z,19Z)/20:4(8Z,11Z,14Z,17Z))
CDP-ethanolamine + DG(22:6(4Z,7Z,10Z,13Z,16Z,19Z)/20:5(5Z,8Z,11Z,14Z,17Z)/0:0) => Cytidine monophosphate + PE(22:6(4Z,7Z,10Z,13Z,16Z,19Z)/20:5(5Z,8Z,11Z,14Z,17Z))
CDP-Choline + DG(22:6(4Z,7Z,10Z,13Z,16Z,19Z)/20:5(5Z,8Z,11Z,14Z,17Z)/0:0) => Cytidine monophosphate + Hydrogen Ion + PC(22:6(4Z,7Z,10Z,13Z,16Z,19Z)/20:5(5Z,8Z,11Z,14Z,17Z))
CDP-ethanolamine + DG(22:6(4Z,7Z,10Z,13Z,16Z,19Z)/22:0/0:0) => Cytidine monophosphate + PE(22:6(4Z,7Z,10Z,13Z,16Z,19Z)/22:0)
CDP-Choline + DG(22:6(4Z,7Z,10Z,13Z,16Z,19Z)/22:0/0:0) => Cytidine monophosphate + Hydrogen Ion + PC(22:6(4Z,7Z,10Z,13Z,16Z,19Z)/22:0)
CDP-ethanolamine + DG(22:6(4Z,7Z,10Z,13Z,16Z,19Z)/22:1(13Z)/0:0) => Cytidine monophosphate + PE(22:6(4Z,7Z,10Z,13Z,16Z,19Z)/22:1(13Z))
CDP-Choline + DG(22:6(4Z,7Z,10Z,13Z,16Z,19Z)/22:1(13Z)/0:0) => Cytidine monophosphate + Hydrogen Ion + PC(22:6(4Z,7Z,10Z,13Z,16Z,19Z)/22:1(13Z))
CDP-ethanolamine + DG(22:6(4Z,7Z,10Z,13Z,16Z,19Z)/22:2(13Z,16Z)/0:0) => Cytidine monophosphate + PE(22:6(4Z,7Z,10Z,13Z,16Z,19Z)/22:2(13Z,16Z))
CDP-Choline + DG(22:6(4Z,7Z,10Z,13Z,16Z,19Z)/22:2(13Z,16Z)/0:0) => Cytidine monophosphate + Hydrogen Ion + PC(22:6(4Z,7Z,10Z,13Z,16Z,19Z)/22:2(13Z,16Z))
CDP-ethanolamine + DG(22:6(4Z,7Z,10Z,13Z,16Z,19Z)/22:4(7Z,10Z,13Z,16Z)/0:0) => Cytidine monophosphate + PE(22:6(4Z,7Z,10Z,13Z,16Z,19Z)/22:4(7Z,10Z,13Z,16Z))
CDP-Choline + DG(22:6(4Z,7Z,10Z,13Z,16Z,19Z)/22:4(7Z,10Z,13Z,16Z)/0:0) => Cytidine monophosphate + Hydrogen Ion + PC(22:6(4Z,7Z,10Z,13Z,16Z,19Z)/22:4(7Z,10Z,13Z,16Z))
CDP-ethanolamine + DG(22:6(4Z,7Z,10Z,13Z,16Z,19Z)/22:5(4Z,7Z,10Z,13Z,16Z)/0:0) => Cytidine monophosphate + PE(22:6(4Z,7Z,10Z,13Z,16Z,19Z)/22:5(4Z,7Z,10Z,13Z,16Z))
CDP-Choline + DG(22:6(4Z,7Z,10Z,13Z,16Z,19Z)/22:5(4Z,7Z,10Z,13Z,16Z)/0:0) => Cytidine monophosphate + Hydrogen Ion + PC(22:6(4Z,7Z,10Z,13Z,16Z,19Z)/22:5(4Z,7Z,10Z,13Z,16Z))
CDP-ethanolamine + DG(22:6(4Z,7Z,10Z,13Z,16Z,19Z)/22:5(7Z,10Z,13Z,16Z,19Z)/0:0) => Cytidine monophosphate + PE(22:6(4Z,7Z,10Z,13Z,16Z,19Z)/22:5(7Z,10Z,13Z,16Z,19Z))
CDP-Choline + DG(22:6(4Z,7Z,10Z,13Z,16Z,19Z)/22:5(7Z,10Z,13Z,16Z,19Z)/0:0) => Cytidine monophosphate + Hydrogen Ion + PC(22:6(4Z,7Z,10Z,13Z,16Z,19Z)/22:5(7Z,10Z,13Z,16Z,19Z))
CDP-ethanolamine + DG(22:6(4Z,7Z,10Z,13Z,16Z,19Z)/22:6(4Z,7Z,10Z,13Z,16Z,19Z)/0:0) => Cytidine monophosphate + PE(22:6(4Z,7Z,10Z,13Z,16Z,19Z)/22:6(4Z,7Z,10Z,13Z,16Z,19Z))
CDP-Choline + DG(22:6(4Z,7Z,10Z,13Z,16Z,19Z)/22:6(4Z,7Z,10Z,13Z,16Z,19Z)/0:0) => Cytidine monophosphate + Hydrogen Ion + PC(22:6(4Z,7Z,10Z,13Z,16Z,19Z)/22:6(4Z,7Z,10Z,13Z,16Z,19Z))
CDP-ethanolamine + DG(22:6(4Z,7Z,10Z,13Z,16Z,19Z)/24:0/0:0) => Cytidine monophosphate + PE(22:6(4Z,7Z,10Z,13Z,16Z,19Z)/24:0)
CDP-Choline + DG(22:6(4Z,7Z,10Z,13Z,16Z,19Z)/24:0/0:0) => Cytidine monophosphate + Hydrogen Ion + PC(22:6(4Z,7Z,10Z,13Z,16Z,19Z)/24:0)
CDP-ethanolamine + DG(22:6(4Z,7Z,10Z,13Z,16Z,19Z)/24:1(15Z)/0:0) => Cytidine monophosphate + PE(22:6(4Z,7Z,10Z,13Z,16Z,19Z)/24:1(15Z))
CDP-Choline + DG(22:6(4Z,7Z,10Z,13Z,16Z,19Z)/24:1(15Z)/0:0) => Cytidine monophosphate + Hydrogen Ion + PC(22:6(4Z,7Z,10Z,13Z,16Z,19Z)/24:1(15Z))
CDP-ethanolamine + DG(24:0/14:0/0:0) => Cytidine monophosphate + PE(24:0/14:0)
CDP-Choline + DG(24:0/14:0/0:0) => Cytidine monophosphate + Hydrogen Ion + PC(24:0/14:0)
CDP-ethanolamine + DG(24:0/14:1(9Z)/0:0) => Cytidine monophosphate + PE(24:0/14:1(9Z))
CDP-Choline + DG(24:0/14:1(9Z)/0:0) => Cytidine monophosphate + Hydrogen Ion + PC(24:0/14:1(9Z))
CDP-ethanolamine + DG(24:0/15:0/0:0) => Cytidine monophosphate + PE(24:0/15:0)
CDP-Choline + DG(24:0/15:0/0:0) => Cytidine monophosphate + Hydrogen Ion + PC(24:0/15:0)
CDP-ethanolamine + DG(24:0/16:0/0:0) => Cytidine monophosphate + PE(24:0/16:0)
CDP-Choline + DG(24:0/16:0/0:0) => Cytidine monophosphate + Hydrogen Ion + PC(24:0/16:0)
CDP-ethanolamine + DG(24:0/16:1(9Z)/0:0) => Cytidine monophosphate + PE(24:0/16:1(9Z))
CDP-Choline + DG(24:0/16:1(9Z)/0:0) => Cytidine monophosphate + Hydrogen Ion + PC(24:0/16:1(9Z))
CDP-ethanolamine + DG(24:0/18:0/0:0) => Cytidine monophosphate + PE(24:0/18:0)
CDP-Choline + DG(24:0/18:0/0:0) => Cytidine monophosphate + Hydrogen Ion + PC(24:0/18:0)
CDP-ethanolamine + DG(24:0/18:1(11Z)/0:0) => Cytidine monophosphate + PE(24:0/18:1(11Z))
CDP-Choline + DG(24:0/18:1(11Z)/0:0) => Cytidine monophosphate + Hydrogen Ion + PC(24:0/18:1(11Z))
CDP-ethanolamine + DG(24:0/18:1(9Z)/0:0) => Cytidine monophosphate + PE(24:0/18:1(9Z))
CDP-Choline + DG(24:0/18:1(9Z)/0:0) => Cytidine monophosphate + Hydrogen Ion + PC(24:0/18:1(9Z))
CDP-ethanolamine + DG(24:0/18:2(9Z,12Z)/0:0) => Cytidine monophosphate + PE(24:0/18:2(9Z,12Z))
CDP-Choline + DG(24:0/18:2(9Z,12Z)/0:0) => Cytidine monophosphate + Hydrogen Ion + PC(24:0/18:2(9Z,12Z))
CDP-ethanolamine + DG(24:0/18:3(6Z,9Z,12Z)/0:0) => Cytidine monophosphate + PE(24:0/18:3(6Z,9Z,12Z))
CDP-Choline + DG(24:0/18:3(6Z,9Z,12Z)/0:0) => Cytidine monophosphate + Hydrogen Ion + PC(24:0/18:3(6Z,9Z,12Z))
CDP-ethanolamine + DG(24:0/18:3(9Z,12Z,15Z)/0:0) => Cytidine monophosphate + PE(24:0/18:3(9Z,12Z,15Z))
CDP-Choline + DG(24:0/18:3(9Z,12Z,15Z)/0:0) => Cytidine monophosphate + Hydrogen Ion + PC(24:0/18:3(9Z,12Z,15Z))
CDP-ethanolamine + DG(24:0/18:4(6Z,9Z,12Z,15Z)/0:0) => Cytidine monophosphate + PE(24:0/18:4(6Z,9Z,12Z,15Z))
CDP-Choline + DG(24:0/18:4(6Z,9Z,12Z,15Z)/0:0) => Cytidine monophosphate + Hydrogen Ion + PC(24:0/18:4(6Z,9Z,12Z,15Z))
CDP-ethanolamine + DG(24:0/20:0/0:0) => Cytidine monophosphate + PE(24:0/20:0)
CDP-Choline + DG(24:0/20:0/0:0) => Cytidine monophosphate + Hydrogen Ion + PC(24:0/20:0)
CDP-ethanolamine + DG(24:0/20:1(11Z)/0:0) => Cytidine monophosphate + PE(24:0/20:1(11Z))
CDP-Choline + DG(24:0/20:1(11Z)/0:0) => Cytidine monophosphate + Hydrogen Ion + PC(24:0/20:1(11Z))
CDP-ethanolamine + DG(24:0/20:2(11Z,14Z)/0:0) => Cytidine monophosphate + PE(24:0/20:2(11Z,14Z))
CDP-Choline + DG(24:0/20:2(11Z,14Z)/0:0) => Cytidine monophosphate + Hydrogen Ion + PC(24:0/20:2(11Z,14Z))